CoA synthesis in Bacillus cereus IS075
Subsystem of AGORA2 Bacillus cereus IS075, a genome-scale metabolic model of Bacillus cereus IS075, version 2.01. It holds 12 reactions and 15 genes.

1. acyl-carrier protein synthase, EC 2.7.8.7
   apoprotein + CoA => acyl carrier protein + H+ + adenosine 3,5-bismonophosphate(4-)  (cytosol)
   Genes: IAU_RS26680
   MetaNetX MNXR81542

2. ATP:Pantothenate 4-Phosphotransferase, EC 2.7.1.33
   ATP + pantetheine <=> ADP + H+ + Pantetheine 4-phosphate  (cytosol)
   Genes: 718220.3.5919_9.peg or 718220.3.733_8.peg
   MetaNetX MNXR5843

3. Phosphopantetheine Adenylyltransferase (Ec 2.7.7.3)
   ATP + H+ + Pantetheine 4-phosphate => Dephospho-CoA + Diphosphate  (cytosol)
   Genes: 718220.3.1804_15.peg or 718220.3.4877_16.peg
   MetaNetX MNXR4514

4. Dephospho Coenzyme A Kinase, EC 2.7.1.24
   ATP + Dephospho-CoA => ADP + CoA + H+  (cytosol)
   Genes: 718220.3.3203_12.peg
   Rhea 18248; KEGG R00130; MetaNetX MNXR97762

5. 2 dehydropantoate formaldehyde lyase 3 methyl 2 oxobutanoate forming
   2-Dehydropantoate <=> 3-methyl-2-oxobutanoate + formaldehyde  (cytosol)
   Genes: IAU_RS25560
   MetaNetX MNXR7147

6. 3-methyl-2-oxobutanoate hydroxymethyltransferase, EC 2.1.2.11
   3-methyl-2-oxobutanoate + H2O + 5,10-Methylenetetrahydrofolate => 2-Dehydropantoate + 5,6,7,8-Tetrahydrofolate  (cytosol)
   Genes: 718220.3.1988.peg
   MetaNetX MNXR3626

7. 2-dehydropantoate 2-reductase, EC 1.1.1.169
   2-Dehydropantoate + H+ + NADPH => NADP+ + (R)-Pantoate  (cytosol)
   Genes: 718220.3.1735.peg or 718220.3.4387.peg

8. pantothenate synthase, EC 6.3.2.1
   beta-alanine + ATP + (R)-Pantoate => AMP + H+ + (R)-Pantothenate + Diphosphate  (cytosol)
   Genes: 718220.3.1987.peg
   MetaNetX MNXR4088

9. Pantothenate Kinase, EC 2.7.1.33
   ATP + (R)-Pantothenate => D-4-Phosphopantothenate + ADP + H+  (cytosol)
   Genes: 718220.3.5919_9.peg or 718220.3.733_8.peg
   Rhea 16376; KEGG R03018; MetaNetX MNXR103050

10. Phosphopantothenate-Cysteine Ligase, EC 6.3.2.-, 6.3.2.5
   D-4-Phosphopantothenate + ATP + L-cysteine => N-((R)-4-Phosphopantothenoyl)-L-cysteine + AMP + H+ + Diphosphate  (cytosol)
   Genes: IAU_RS22360 or IAU_RS02225
   Rhea 25159; KEGG R04230; MetaNetX MNXR103120

11. Phosphopantothenoylcysteine Decarboxylase, EC 4.1.1.36
   N-((R)-4-Phosphopantothenoyl)-L-cysteine + H+ => CO2 + Pantetheine 4-phosphate  (cytosol)
   Genes: 718220.3.1682.peg
   Rhea 16796; KEGG R03269; MetaNetX MNXR103098

12. (R)-4-Phosphopantothenate:L-Cysteine Ligase Ec:6.3.2.5
   D-4-Phosphopantothenate + CTP + L-cysteine => N-((R)-4-Phosphopantothenoyl)-L-cysteine + CMP + H+ + Diphosphate  (cytosol)
   Genes: 718220.3.1682.peg or 718220.3.756.peg
   MetaNetX MNXR4400